adenosine ribonucleotides de novo biosynthesis in an organism that the file does not name
Subsystem of halo_metacycmodel_100 (Halo-GEM), a genome-scale metabolic model of an organism that the file does not name. It holds 3 reactions and 3 genes.

- GTP + IMP + L-aspartate => adenylo-succinate + GDP + 2 H+ + phosphate in the system. adenylosuccinate synthetase;adenylosuccinate synthase (EC 6.3.4.4), encoded by TD01GL002371.
- adenylo-succinate <=> AMP + fumarate in the system. adenylosuccinate lyase (EC 4.3.2.2), encoded by TD01GL001102.
- AMP + ATP <=> 2 ADP in the system. adenylate kinase;AMP kinase (EC 2.7.4.3), encoded by TD01GL003061.

Genes: TD01GL001102, TD01GL002371, TD01GL003061